One subsystem of Path2Models BMID000000141165, a genome-scale metabolic model of Plasmodium falciparum (isolate Dd2): 4 reactions and 4 genes.
The model assigns no subsystems; reactions are grouped by the KEGG pathway of their KEGG reaction, so a group may be only a fragment of its pathway. Arrows are two-way because the pipeline did not curate directions.

- H(+) + sn-glycerol 3-phosphate(2-) + ADP <-> ATP + alditol in the intracellular. ATP:glycerol 3-phosphotransferase (EC 2.7.1.30), encoded by PFDG_01256.
- H2O + sn-glycerol 3-phosphate(2-) <-> alditol + phosphate in the intracellular. sn-glycerol-3-phosphate phosphohydrolase (EC 3.1.3.21), encoded by PFDG_01256.
- 1,2-diacyl-sn-glycerol + phosphate <-> a 1,2-diacylglycerol-3-phosphate + H2O in the intracellular. 1,2-diacyl-sn-glycerol 3-phosphate phosphohydrolase (EC 3.1.3.4, 3.1.3.81), encoded by PFDG_02348 or PFDG_00439 or PFDG_01761.
- H(+) + a 1,2-diacylglycerol-3-phosphate + ADP <-> ATP + 1,2-diacyl-sn-glycerol in the intracellular. ATP:1,2-diacylglycerol 3-phosphotransferase (EC 2.7.1.107), encoded by PFDG_00439 or PFDG_01761 or PFDG_02348.

Subsystem: Glycerolipid metabolism